One subsystem of 1121102.3 (emmamglass/ProbioticsAndWomensHealth), a genome-scale metabolic model of Campylobacter ureolyticus DSM 20703: 6 reactions and 1 gene.
The model file names no subsystems; reactions are grouped by the subsystem or pathway that their identifiers have in BiGG, VMH, KEGG or MetaCyc, so a group may be only a fragment of its pathway.
The model names genes by KEGG entries, such as cure:CUREO_1418. These are probably homologs, not this organism's own genes.

- 2-(2'-Methylthio)ethylmalate <=> 3-(2'-Methylthio)ethylmalate in the cytosol. 2-(2'-methylthio)ethylmalate hydroxymutase (EC 5.4.4.-), encoded by cure:CUREO_1418.
- 2-(7'-Methylthio)heptylmalate <=> 3-(7'-Methylthio)heptylmalate in the cytosol. 2-(3'-methylthio)heptylmalate hydroxymutase (EC 5.4.4.-), encoded by cure:CUREO_1418.
- 2-(4'-Methylthio)butylmalate <=> 3-(4'-Methylthio)butylmalate in the cytosol. 2-(3'-methylthio)butylmalate hydroxymutase (EC 5.4.4.-), encoded by cure:CUREO_1418.
- 2-(5'-Methylthio)pentylmalate <=> 3-(5'-Methylthio)pentylmalate in the cytosol. 2-(3'-methylthio)pentylmalate hydroxymutase (EC 5.4.4.-), encoded by cure:CUREO_1418.
- 2-(6'-Methylthio)hexylmalate <=> 3-(6'-Methylthio)hexylmalate in the cytosol. 2-(3'-methylthio)hexylmalate hydroxymutase (EC 5.4.4.-), encoded by cure:CUREO_1418.
- 2-(3'-Methylthio)propylmalate <=> 3-(3'-Methylthio)propylmalate in the cytosol. 2-(3'-methylthio)propylmalate hydroxymutase (EC 5.4.4.-), encoded by cure:CUREO_1418.

Subsystem: Glucosinolate biosynthesis